A KEGG organism pathway
Organism: Pandoraea norimbergensis (Prokaryotes > Bacteria > Betaproteobacteria > Pandoraea)
The steps and any description are KEGG's general ones. This genome's genes are matched to them by orthology.

Reaction sequence 1:
1. beta-D-Glucose 6-phosphate => D-Glucono-1,5-lactone 6-phosphate. beta-D-Glucose 6-phosphate + NADP+ <=> D-Glucono-1,5-lactone 6-phosphate + NADPH + H+ (R02736, EC 1.1.1.363, 1.1.1.49). Catalysed by glucose-6-phosphate 1-dehydrogenase: AT302_01205. Alternatively: beta-D-Glucose 6-phosphate + NAD+ <=> D-Glucono-1,5-lactone 6-phosphate + NADH + H+ (R10907, EC 1.1.1.363). Catalysed by glucose-6-phosphate 1-dehydrogenase: AT302_01205.
2. D-Glucono-1,5-lactone 6-phosphate => 6-Phospho-D-gluconate. D-Glucono-1,5-lactone 6-phosphate + H2O <=> 6-Phospho-D-gluconate (R02035, EC 3.1.1.31). Catalysed by 6-phosphogluconolactonase: AT302_01200.
3. 6-Phospho-D-gluconate => D-Ribulose 5-phosphate. 6-Phospho-D-gluconate + NADP+ <=> D-Ribulose 5-phosphate + CO2 + NADPH + H+ (R01528, EC 1.1.1.44). Catalysed by 6-phosphogluconate dehydrogenase: AT302_27075. Alternatively: 6-Phospho-D-gluconate + NAD+ <=> D-Ribulose 5-phosphate + CO2 + NADH + H+ (R10221, EC 1.1.1.343). Catalysed by 6-phosphogluconate dehydrogenase: AT302_27075.
4. D-Ribulose 5-phosphate <=> D-Xylulose 5-phosphate (R01529, EC 5.1.3.1). Catalysed by ribulose-phosphate 3-epimerase: AT302_05415.
5. From the product of step 3: D-Ribulose 5-phosphate <=> D-Ribose 5-phosphate. D-Ribose 5-phosphate <=> D-Ribulose 5-phosphate (R01056, EC 5.3.1.6). Catalysed by ribose 5-phosphate isomerase A: AT302_22935.
6. D-Ribose 5-phosphate + D-Xylulose 5-phosphate <=> Sedoheptulose 7-phosphate + D-Glyceraldehyde 3-phosphate. Sedoheptulose 7-phosphate + D-Glyceraldehyde 3-phosphate <=> D-Ribose 5-phosphate + D-Xylulose 5-phosphate (R01641, EC 2.2.1.1). Catalysed by transketolase: AT302_04905, AT302_27065.
7. Sedoheptulose 7-phosphate + D-Glyceraldehyde 3-phosphate <=> D-Erythrose 4-phosphate + D-Fructose 6-phosphate (R08575, EC 2.2.1.2). Catalysed by transaldolase: AT302_22940.
8. D-Erythrose 4-phosphate + D-Xylulose 5-phosphate <=> D-Fructose 6-phosphate + D-Glyceraldehyde 3-phosphate. D-Fructose 6-phosphate + D-Glyceraldehyde 3-phosphate <=> D-Erythrose 4-phosphate + D-Xylulose 5-phosphate (R01067, EC 2.2.1.1). Catalysed by transketolase: AT302_04905, AT302_27065.
9. D-Fructose 6-phosphate <=> alpha-D-Glucose 6-phosphate. alpha-D-Glucose 6-phosphate <=> D-Fructose 6-phosphate (R13199, EC 5.3.1.9). Catalysed by glucose-6-phosphate isomerase: AT302_18315, AT302_27080.
10. alpha-D-Glucose 6-phosphate <=> beta-D-Glucose 6-phosphate (R02739, EC 5.3.1.9). Catalysed by glucose-6-phosphate isomerase: AT302_18315, AT302_27080.

Reaction sequence 2:
1. Acetyl-CoA + Oxaloacetate <=> Citrate. Citrate + CoA <=> Acetyl-CoA + H2O + Oxaloacetate (R00351, EC 2.3.3.1, 2.3.3.5). Catalysed by citrate synthase: AT302_21035, AT302_24410, AT302_26795; 2-methylcitrate synthase: AT302_16340.
2. Citrate => Isocitrate. Citrate <=> cis-Aconitate + H2O (R01325, EC 4.2.1.3). Catalysed by aconitate hydratase: AT302_19505, AT302_24455, AT302_25925; aconitate hydratase 2 / 2-methylisocitrate dehydratase: AT302_16640. Then: Isocitrate <=> cis-Aconitate + H2O (R01900, EC 4.2.1.3). Catalysed by aconitate hydratase: AT302_19505, AT302_24455, AT302_25925; aconitate hydratase 2 / 2-methylisocitrate dehydratase: AT302_16640. Alternatively: Citrate <=> Isocitrate (R01324, EC 4.2.1.3). Catalysed by aconitate hydratase: AT302_19505, AT302_24455, AT302_25925; aconitate hydratase 2 / 2-methylisocitrate dehydratase: AT302_16640.
3. Isocitrate => 2-Oxoglutarate. Isocitrate + NADP+ <=> Oxalosuccinate + NADPH + H+ (R01899, EC 1.1.1.42). Catalysed by isocitrate dehydrogenase: AT302_02815, AT302_15490. Then: Oxalosuccinate <=> 2-Oxoglutarate + CO2 (R00268, EC 1.1.1.42). Catalysed by isocitrate dehydrogenase: AT302_02815, AT302_15490. Alternatively: Isocitrate + NADP+ <=> 2-Oxoglutarate + CO2 + NADPH + H+ (R00267, EC 1.1.1.42). Catalysed by isocitrate dehydrogenase: AT302_02815, AT302_15490.
4. 2-Oxoglutarate + Enzyme N6-(lipoyl)lysine => [Dihydrolipoyllysine-residue succinyltransferase] S-succinyldihydrolipoyllysine. 2-Oxoglutarate + Thiamin diphosphate <=> 3-Carboxy-1-hydroxypropyl-ThPP + CO2 (R00621, EC 1.2.4.2). Catalysed by 2-oxoglutarate dehydrogenase E1 component: AT302_17560. Then: 3-Carboxy-1-hydroxypropyl-ThPP + Enzyme N6-(lipoyl)lysine <=> [Dihydrolipoyllysine-residue succinyltransferase] S-succinyldihydrolipoyllysine + Thiamin diphosphate (R03316, EC 1.2.4.2). Catalysed by 2-oxoglutarate dehydrogenase E1 component: AT302_17560. Alternatively: 2-Oxoglutarate + Enzyme N6-(lipoyl)lysine <=> [Dihydrolipoyllysine-residue succinyltransferase] S-succinyldihydrolipoyllysine + CO2 (R01700, EC 1.2.4.2). Catalysed by 2-oxoglutarate dehydrogenase E1 component: AT302_17560.
5. [Dihydrolipoyllysine-residue succinyltransferase] S-succinyldihydrolipoyllysine => Succinyl-CoA + Enzyme N6-(dihydrolipoyl)lysine. Succinyl-CoA + Enzyme N6-(dihydrolipoyl)lysine <=> CoA + [Dihydrolipoyllysine-residue succinyltransferase] S-succinyldihydrolipoyllysine (R02570, EC 2.3.1.61). Catalysed by 2-oxoglutarate dehydrogenase E2 component (dihydrolipoamide succinyltransferase): AT302_17565.
6. Enzyme N6-(dihydrolipoyl)lysine => Enzyme N6-(lipoyl)lysine. Enzyme N6-(dihydrolipoyl)lysine + NAD+ <=> Enzyme N6-(lipoyl)lysine + NADH + H+ (R07618, EC 1.8.1.4). Catalysed by dihydrolipoyl dehydrogenase: AT302_17570, AT302_23875.
7. Succinyl-CoA <=> Succinate. ATP + Succinate + CoA <=> ADP + Orthophosphate + Succinyl-CoA (R00405, EC 6.2.1.5). Catalysed by succinyl-CoA synthetase alpha subunit: AT302_04520; succinyl-CoA synthetase beta subunit: AT302_04525. Alternatively: Succinyl-CoA + Acetate <=> Acetyl-CoA + Succinate (R10343, EC 2.8.3.18). Catalysed by succinyl-CoA:acetate CoA-transferase: AT302_16205.
8. Succinate <=> Fumarate. Quinone + Succinate <=> Hydroquinone + Fumarate (R02164, EC 1.3.5.1). Catalysed by succinate dehydrogenase flavoprotein subunit: AT302_16655, AT302_24425; succinate dehydrogenase iron-sulfur subunit: AT302_24420; succinate dehydrogenase cytochrome b subunit: AT302_16665, AT302_24435; succinate dehydrogenase membrane anchor subunit: AT302_24430.
9. Fumarate <=> (S)-Malate. (S)-Malate <=> Fumarate + H2O (R01082, EC 4.2.1.2). Catalysed by fumarate hydratase, class I: AT302_13195; fumarate hydratase, class II: AT302_07870.
10. (S)-Malate => Oxaloacetate. (S)-Malate + NAD+ <=> Oxaloacetate + NADH + H+ (R00342, EC 1.1.1.37). Catalysed by malate dehydrogenase: AT302_24445. Alternatively: (S)-Malate + Quinone <=> Oxaloacetate + Hydroquinone (R00361, EC 1.1.5.4). Catalysed by malate dehydrogenase (quinone): AT302_20685.

Reaction sequence 3:
1. Oxaloacetate + Propanoyl-CoA <=> 2-Methylcitrate. 2-Methylcitrate + CoA <=> Propanoyl-CoA + Oxaloacetate + H2O (R00931, EC 2.3.3.5). Catalysed by 2-methylcitrate synthase: AT302_16340.
2. 2-Methylcitrate => 2-Methyl-trans-aconitate. 2-Methylcitrate <=> 2-Methyl-trans-aconitate + H2O (R11263, EC 4.2.1.117). Catalysed by 2-methylcitrate dehydratase (2-methyl-trans-aconitate forming): AT302_16345.
3. 2-Methyl-trans-aconitate <=> (Z)-But-2-ene-1,2,3-tricarboxylate (R11264, EC 5.3.3.-). Catalysed by 2-methylaconitate isomerase: AT302_16350.
- Alternative to steps 2-3: 2-Methylcitrate => (Z)-But-2-ene-1,2,3-tricarboxylate. 2-Methylcitrate <=> (Z)-But-2-ene-1,2,3-tricarboxylate + H2O (R04424, EC 4.2.1.79). Catalysed by 2-methylcitrate dehydratase: AT302_16355.
4. (Z)-But-2-ene-1,2,3-tricarboxylate <=> (2S,3R)-3-Hydroxybutane-1,2,3-tricarboxylate. (2S,3R)-3-Hydroxybutane-1,2,3-tricarboxylate <=> (Z)-But-2-ene-1,2,3-tricarboxylate + H2O (R04425, EC 4.2.1.99). Catalysed by aconitate hydratase 2 / 2-methylisocitrate dehydratase: AT302_16640.
5. (2S,3R)-3-Hydroxybutane-1,2,3-tricarboxylate <=> Succinate. (2S,3R)-3-Hydroxybutane-1,2,3-tricarboxylate <=> Pyruvate + Succinate (R00409, EC 4.1.3.30). Catalysed by isocitrate/methylisocitrate lyase: AT302_22525; methylisocitrate lyase: AT302_16335.
6. Succinate <=> Fumarate. Reaction R02164 (AT302_16655, AT302_24425, AT302_24420, AT302_16665, AT302_24435, AT302_24430), as in step 8 of reaction sequence 2.
7. Fumarate <=> (S)-Malate. Reaction R01082 (AT302_13195, AT302_07870), as in step 9 of reaction sequence 2.
8. (S)-Malate => Oxaloacetate. Reaction R00342 (AT302_24445), as in step 10 of reaction sequence 2. Alternatively: Reaction R00361 (AT302_20685), as in step 10 of reaction sequence 2.

Reaction sequence 4:
1. Glycerone phosphate <=> D-Glyceraldehyde 3-phosphate. D-Glyceraldehyde 3-phosphate <=> Glycerone phosphate (R01015, EC 5.3.1.1). Catalysed by triosephosphate isomerase (TIM): AT302_24695.
2. D-Glyceraldehyde 3-phosphate <=> 3-Phospho-D-glyceroyl phosphate. D-Glyceraldehyde 3-phosphate + Orthophosphate + NAD+ <=> 3-Phospho-D-glyceroyl phosphate + NADH + H+ (R01061, EC 1.2.1.12). Catalysed by glyceraldehyde 3-phosphate dehydrogenase (phosphorylating): AT302_04900.
3. 3-Phospho-D-glyceroyl phosphate <=> 3-Phospho-D-glycerate. ATP + 3-Phospho-D-glycerate <=> ADP + 3-Phospho-D-glyceroyl phosphate (R01512, EC 2.7.2.3). Catalysed by phosphoglycerate kinase: AT302_14005.
4. 3-Phospho-D-glycerate <=> 2-Phospho-D-glycerate. 2-Phospho-D-glycerate <=> 3-Phospho-D-glycerate (R01518, EC 5.4.2.11). Catalysed by 2,3-bisphosphoglycerate-dependent phosphoglycerate mutase: gpmA (AT302_10765); 2,3-bisphosphoglycerate-dependent phosphoglycerate mutase: AT302_12840.
5. 2-Phospho-D-glycerate <=> Phosphoenolpyruvate. 2-Phospho-D-glycerate <=> Phosphoenolpyruvate + H2O (R00658, EC 4.2.1.11). Catalysed by enolase 1/2/3: AT302_24805.
6. Phosphoenolpyruvate => Pyruvate. ATP + Pyruvate <=> ADP + Phosphoenolpyruvate (R00200, EC 2.7.1.40). Catalysed by pyruvate kinase: AT302_14010.

Reaction sequence 5:
1. Acetyl-CoA + Oxaloacetate <=> Citrate. Reaction R00351 (AT302_21035, AT302_24410, AT302_26795, AT302_16340), as in step 1 of reaction sequence 2.
2. Citrate => cis-Aconitate. Reaction R01325 (AT302_19505, AT302_24455, AT302_25925, AT302_16640), as in step 2 of reaction sequence 2.
3. cis-Aconitate => Isocitrate. Reaction R01900 (AT302_19505, AT302_24455, AT302_25925, AT302_16640), as in step 2 of reaction sequence 2.
4. Isocitrate => Glyoxylate. Isocitrate <=> Succinate + Glyoxylate (R00479, EC 4.1.3.1). Catalysed by isocitrate/methylisocitrate lyase: AT302_22525.
5. Acetyl-CoA + Glyoxylate <=> (S)-Malate. (S)-Malate + CoA <=> Acetyl-CoA + H2O + Glyoxylate (R00472, EC 2.3.3.9). Catalysed by malate synthase: AT302_08510, AT302_22465.
6. (S)-Malate <=> Oxaloacetate. Reaction R00342 (AT302_24445), as in step 10 of reaction sequence 2.

Reaction sequence 6:
1. beta-D-Glucose 6-phosphate => D-Glucono-1,5-lactone 6-phosphate. Reaction R02736 (AT302_01205), as in step 1 of reaction sequence 1.
2. D-Glucono-1,5-lactone 6-phosphate => 6-Phospho-D-gluconate. Reaction R02035 (AT302_01200), as in step 2 of reaction sequence 1.
3. 6-Phospho-D-gluconate => 2-Dehydro-3-deoxy-6-phospho-D-gluconate. 6-Phospho-D-gluconate <=> 2-Dehydro-3-deoxy-6-phospho-D-gluconate + H2O (R02036, EC 4.2.1.12). Catalysed by phosphogluconate dehydratase: AT302_01210, AT302_12880.
4. 2-Dehydro-3-deoxy-6-phospho-D-gluconate <=> D-Glyceraldehyde 3-phosphate + Pyruvate (R05605, EC 4.1.2.14). Catalysed by 2-dehydro-3-deoxyphosphogluconate aldolase / (4S)-4-hydroxy-2-oxoglutarate aldolase: AT302_12885.

Reaction sequence 7:
1. Glycine + Lipoylprotein <=> [Protein]-S8-aminomethyldihydrolipoyllysine + CO2 (R03425, EC 1.4.4.2). Catalysed by glycine cleavage system P protein (glycine dehydrogenase): AT302_07300.
2. [Protein]-S8-aminomethyldihydrolipoyllysine + Tetrahydrofolate <=> Dihydrolipoylprotein + 5,10-Methylenetetrahydrofolate + Ammonia (R04125, EC 2.1.2.10). Catalysed by glycine cleavage system T protein (aminomethyltransferase): AT302_07310.
3. Dihydrolipoylprotein => Lipoylprotein. Dihydrolipoylprotein + NAD+ <=> Lipoylprotein + NADH + H+ (R03815, EC 1.8.1.4). Catalysed by dihydrolipoyl dehydrogenase: AT302_17570, AT302_23875.
4. From the substrate of step 2: Glycine + Tetrahydrofolate => Ammonia + 5,10-Methylenetetrahydrofolate. Glycine + Tetrahydrofolate + NAD+ <=> 5,10-Methylenetetrahydrofolate + Ammonia + CO2 + NADH + H+ (R01221, EC 1.4.1.27). Catalysed by glycine cleavage system P protein (glycine dehydrogenase): AT302_07300; dihydrolipoyl dehydrogenase: AT302_17570, AT302_23875; glycine cleavage system T protein (aminomethyltransferase): AT302_07310; glycine cleavage system H protein: AT302_07305.

Reaction sequence 8:
1. 3-Phospho-D-glycerate => 3-Phosphonooxypyruvate. 3-Phospho-D-glycerate + NAD+ <=> 3-Phosphonooxypyruvate + NADH + H+ (R01513, EC 1.1.1.95). Catalysed by D-3-phosphoglycerate dehydrogenase / 2-oxoglutarate reductase: AT302_08835.
2. 3-Phosphonooxypyruvate => O-Phospho-L-serine. O-Phospho-L-serine + 2-Oxoglutarate <=> 3-Phosphonooxypyruvate + L-Glutamate (R04173, EC 2.6.1.52). Catalysed by phosphoserine aminotransferase: AT302_00810.
3. O-Phospho-L-serine => L-Serine. O-Phospho-L-serine + H2O <=> L-Serine + Orthophosphate (R00582, EC 3.1.3.3). Catalysed by phosphoserine phosphatase: AT302_17805.

Reaction sequence 9:
1. L-Serine => O-Acetyl-L-serine. L-Serine + Acetyl-CoA <=> O-Acetyl-L-serine + CoA (R00586, EC 2.3.1.30). Catalysed by serine O-acetyltransferase: AT302_20960, AT302_24235.
2. O-Acetyl-L-serine + Hydrogen sulfide => L-Cysteine. O-Acetyl-L-serine + Hydrogen sulfide <=> L-Cysteine + Acetate (R00897, EC 2.5.1.47). Catalysed by cysteine synthase: AT302_11460.

Reaction sequence 10 (genes listed for only part of it):
1. CO2 + D-Ribulose 1,5-bisphosphate => 3-Phospho-D-glycerate. Reaction R00024. No gene is listed for this step.
2. 3-Phospho-D-glycerate <=> 3-Phospho-D-glyceroyl phosphate. Reaction R01512 (AT302_14005), as in step 3 of reaction sequence 4.
3. 3-Phospho-D-glyceroyl phosphate <=> D-Glyceraldehyde 3-phosphate. Reaction R01061 (AT302_04900), as in step 2 of reaction sequence 4.
4. D-Glyceraldehyde 3-phosphate <=> Glycerone phosphate. Reaction R01015 (AT302_24695), as in step 1 of reaction sequence 4.
5. D-Glyceraldehyde 3-phosphate + Glycerone phosphate <=> D-Fructose 1,6-bisphosphate. D-Fructose 1,6-bisphosphate <=> Glycerone phosphate + D-Glyceraldehyde 3-phosphate (R01068, EC 4.1.2.13). Catalysed by fructose-bisphosphate aldolase, class II: AT302_14015.
6. D-Fructose 1,6-bisphosphate => D-Fructose 6-phosphate. D-Fructose 1,6-bisphosphate + H2O <=> D-Fructose 6-phosphate + Orthophosphate (R00762, EC 3.1.3.11). Catalysed by fructose-1,6-bisphosphatase I: AT302_15155.
7. D-Fructose 6-phosphate + D-Glyceraldehyde 3-phosphate <=> D-Erythrose 4-phosphate + D-Xylulose 5-phosphate. Reaction R01067 (AT302_04905, AT302_27065), as in step 8 of reaction sequence 1.
8. D-Erythrose 4-phosphate + Glycerone phosphate => Sedoheptulose 1,7-bisphosphate. Sedoheptulose 1,7-bisphosphate <=> Glycerone phosphate + D-Erythrose 4-phosphate (R01829, EC 4.1.2.13). Catalysed by fructose-bisphosphate aldolase, class II: AT302_14015.
9. From the product of step 7: D-Erythrose 4-phosphate + D-Fructose 6-phosphate <=> Sedoheptulose 7-phosphate + D-Glyceraldehyde 3-phosphate. Reaction R08575 (AT302_22940), as in step 7 of reaction sequence 1.
10. From the product of step 8: Sedoheptulose 1,7-bisphosphate => Sedoheptulose 7-phosphate. Reaction R01845. No gene is listed for this step.
11. Sedoheptulose 7-phosphate + D-Glyceraldehyde 3-phosphate <=> D-Ribose 5-phosphate + D-Xylulose 5-phosphate. Reaction R01641 (AT302_04905, AT302_27065), as in step 6 of reaction sequence 1.
12. D-Ribose 5-phosphate <=> D-Ribulose 5-phosphate. Reaction R01056 (AT302_22935), as in step 5 of reaction sequence 1.
13. From the product of step 11: D-Xylulose 5-phosphate <=> D-Ribulose 5-phosphate. Reaction R01529 (AT302_05415), as in step 4 of reaction sequence 1.
14. D-Ribulose 5-phosphate => D-Ribulose 1,5-bisphosphate. Reaction R01523. No gene is listed for this step.

Reaction sequence 11 (genes listed for only part of it):
1. D-Ribulose 1,5-bisphosphate => 2-Phosphoglycolate + 3-Phospho-D-glycerate. Reaction R03140. No gene is listed for this step.
2. 2-Phosphoglycolate => Glycolate. Reaction R01334. No gene is listed for this step.
3. Glycolate + Oxygen => Glyoxylate + Hydrogen peroxide. Reaction R00475. No gene is listed for this step.
4. Hydrogen peroxide => Oxygen. 2 Hydrogen peroxide <=> Oxygen + 2 H2O (R00009, EC 1.11.1.6). Catalysed by catalase: AT302_09840, AT302_13120.
5. From the product of step 3: Glyoxylate + L-Glutamate => 2-Oxoglutarate + Glycine. Glycine + 2-Oxoglutarate <=> Glyoxylate + L-Glutamate (R00372, EC 2.6.1.44). Catalysed by alanine-glyoxylate transaminase / serine-glyoxylate transaminase / serine-pyruvate transaminase: AT302_14595.
- Alternative to step 5: Glyoxylate => Glycine. L-Alanine + Glyoxylate <=> Pyruvate + Glycine (R00369, EC 2.6.1.44). Catalysed by alanine-glyoxylate transaminase / serine-glyoxylate transaminase / serine-pyruvate transaminase: AT302_14595.
6. Glycine => L-Serine. 5,10-Methylenetetrahydrofolate + Glycine + H2O <=> Tetrahydrofolate + L-Serine (R00945, EC 2.1.2.1). Catalysed by glycine hydroxymethyltransferase: glyA (AT302_14950).
7. L-Serine + Glyoxylate <=> Hydroxypyruvate + Glycine (R00588, EC 2.6.1.45). Catalysed by alanine-glyoxylate transaminase / serine-glyoxylate transaminase / serine-pyruvate transaminase: AT302_14595.
8. Hydroxypyruvate => D-Glycerate. Reaction R01388 or R01392. No gene is listed for this step.
9. D-Glycerate => 3-Phospho-D-glycerate. Reaction R01514. No gene is listed for this step.
10. From the product of step 7: Glycine => Ammonia. Reaction R01221 (AT302_07300, AT302_17570, AT302_23875, AT302_07310, AT302_07305), as in step 4 of reaction sequence 7.

Reaction sequence 12 (genes listed for only part of it):
1. Phosphoenolpyruvate => Oxaloacetate. Orthophosphate + Oxaloacetate <=> H2O + Phosphoenolpyruvate + CO2 (R00345, EC 4.1.1.31). Catalysed by phosphoenolpyruvate carboxylase: AT302_00525.
2. Oxaloacetate <=> (S)-Malate. Reaction R00343. No gene is listed for this step.
3. (S)-Malate <=> Pyruvate + CO2. (S)-Malate + NADP+ <=> Pyruvate + CO2 + NADPH + H+ (R00216, EC 1.1.1.40). Catalysed by malate dehydrogenase (oxaloacetate-decarboxylating)(NADP+): AT302_02530, AT302_04940, AT302_06815.
4. Pyruvate => Phosphoenolpyruvate. Reaction R00206. No gene is listed for this step.

Further reactions:
- Acetyl-CoA => Malonyl-CoA. ATP + Acetyl-CoA + HCO3- <=> ADP + Orthophosphate + Malonyl-CoA (R00742, EC 6.4.1.2). Catalysed by acetyl-CoA carboxylase, biotin carboxylase subunit: AT302_05030; acetyl-CoA carboxylase carboxyl transferase subunit alpha: AT302_24200; acetyl-CoA carboxylase carboxyl transferase subunit beta: AT302_24350; acetyl-CoA carboxylase biotin carboxyl carrier protein: AT302_05025.
- Crotonoyl-CoA <=> (S)-3-Hydroxybutanoyl-CoA. (S)-3-Hydroxybutanoyl-CoA <=> Crotonoyl-CoA + H2O (R03026, EC 4.2.1.150). Catalysed by short-chain-enoyl-CoA hydratase: AT302_26115.
- (S)-3-Hydroxybutanoyl-CoA <=> Acetoacetyl-CoA. (S)-3-Hydroxybutanoyl-CoA + NAD+ <=> Acetoacetyl-CoA + NADH + H+ (R01975, EC 1.1.1.35). Catalysed by 3-hydroxyacyl-CoA dehydrogenase: AT302_12720, AT302_18400.
- Acetoacetyl-CoA <=> Acetyl-CoA. 2 Acetyl-CoA <=> CoA + Acetoacetyl-CoA (R00238, EC 2.3.1.9). Catalysed by acetyl-CoA C-acetyltransferase: AT302_02130, AT302_10255, AT302_17750, AT302_17775, AT302_18240.
- Pyruvate => Phosphoenolpyruvate. ATP + Pyruvate + H2O <=> AMP + Phosphoenolpyruvate + Orthophosphate (R00199, EC 2.7.9.2). Catalysed by pyruvate, water dikinase: AT302_22235.
- Acetoacetyl-CoA <=> (R)-3-Hydroxybutanoyl-CoA. (R)-3-Hydroxybutanoyl-CoA + NADP+ <=> Acetoacetyl-CoA + NADPH + H+ (R01977, EC 1.1.1.36). Catalysed by acetoacetyl-CoA reductase: AT302_17755, AT302_18790.
- alpha-D-Glucose => alpha-D-Glucose 6-phosphate. ATP + alpha-D-Glucose <=> ADP + alpha-D-Glucose 6-phosphate (R01786, EC 2.7.1.2). Catalysed by glucokinase: AT302_01195.
- Acetyl phosphate <=> Acetyl-CoA. Acetyl-CoA + Orthophosphate <=> CoA + Acetyl phosphate (R00230, EC 2.3.1.8). Catalysed by phosphate acetyltransferase: AT302_12310.
- Acetate => Acetyl-CoA. ATP + Acetate + CoA <=> AMP + Diphosphate + Acetyl-CoA (R00235, EC 6.2.1.1). Catalysed by acetyl-CoA synthetase: AT302_13210, AT302_16795, AT302_17500, AT302_26415.
- 10-Formyltetrahydrofolate => 5,10-Methenyltetrahydrofolate. 5,10-Methenyltetrahydrofolate + H2O <=> 10-Formyltetrahydrofolate + H+ (R01655, EC 3.5.4.9). Catalysed by methylenetetrahydrofolate dehydrogenase (NADP+) / methenyltetrahydrofolate cyclohydrolase: AT302_23905.
- 5,10-Methenyltetrahydrofolate => 5,10-Methylenetetrahydrofolate. 5,10-Methylenetetrahydrofolate + NADP+ <=> 5,10-Methenyltetrahydrofolate + NADPH (R01220, EC 1.5.1.5). Catalysed by methylenetetrahydrofolate dehydrogenase (NADP+) / methenyltetrahydrofolate cyclohydrolase: AT302_23905.
- 5,10-Methylenetetrahydrofolate => 5-Methyltetrahydrofolate. 5-Methyltetrahydrofolate + NAD+ <=> 5,10-Methylenetetrahydrofolate + NADH + H+ (R07168, EC 1.5.1.54). Catalysed by methylenetetrahydrofolate reductase (NADH): AT302_09410.
- Fumarate <=> Succinate. Fumarate + Coenzyme M + Coenzyme B <=> Succinate + Coenzyme M 7-mercaptoheptanoylthreonine-phosphate heterodisulfide (R10660, EC 1.3.4.1). Catalysed by fumarate reductase (CoM/CoB) subunit B: AT302_16660.
- 3-Oxopropanoate => Acetyl-CoA. 3-Oxopropanoate + CoA + NAD+ <=> Acetyl-CoA + CO2 + NADH + H+ (R00705, EC 1.2.1.18, 1.2.1.27). Catalysed by malonate-semialdehyde dehydrogenase (acetylating) / methylmalonate-semialdehyde dehydrogenase: AT302_04140, AT302_07860, AT302_09590.
- 3-Oxopropanoate => Acetyl-CoA. 3-Oxopropanoate + CoA + NADP+ <=> Acetyl-CoA + CO2 + NADPH + H+ (R00706, EC 1.2.1.18). Catalysed by malonate-semialdehyde dehydrogenase (acetylating) / methylmalonate-semialdehyde dehydrogenase: AT302_04140, AT302_07860, AT302_09590.
- 2-Dehydro-3-deoxy-D-gluconate => 2-Dehydro-3-deoxy-6-phospho-D-gluconate. ATP + 2-Dehydro-3-deoxy-D-gluconate <=> ADP + 2-Dehydro-3-deoxy-6-phospho-D-gluconate (R01541, EC 2.7.1.45). Catalysed by 2-dehydro-3-deoxygluconokinase: AT302_17770.
- D-Ribose 5-phosphate <=> 5-Phospho-alpha-D-ribose 1-diphosphate. ATP + D-Ribose 5-phosphate <=> AMP + 5-Phospho-alpha-D-ribose 1-diphosphate (R01049, EC 2.7.6.1). Catalysed by ribose-phosphate pyrophosphokinase: AT302_11015.
- 2-Oxoglutarate <=> L-Glutamate. L-Glutamate + NADP+ + H2O <=> 2-Oxoglutarate + Ammonia + NADPH + H+ (R00248, EC 1.4.1.3). Catalysed by glutamate dehydrogenase (NAD(P)+): AT302_12750.
- Pyruvate => Acetyl-CoA. Pyruvate + CoA + NAD+ <=> Acetyl-CoA + CO2 + NADH + H+ (R00209, EC 1.2.1.104). Catalysed by pyruvate dehydrogenase E1 component: AT302_08395, AT302_23890; dihydrolipoyl dehydrogenase: AT302_17570, AT302_23875; pyruvate dehydrogenase E2 component (dihydrolipoyllysine-residue acetyltransferase): AT302_23885.
- Crotonoyl-CoA => Butanoyl-CoA. Butanoyl-CoA + NAD+ <=> Crotonoyl-CoA + NADH + H+ (R01171, EC 1.3.1.44). Catalysed by enoyl-[acyl-carrier protein] reductase / trans-2-enoyl-CoA reductase (NAD+): AT302_14305.
- (S)-3-Hydroxybutanoyl-CoA <=> Acetoacetyl-CoA. (S)-3-Hydroxybutanoyl-CoA + NADP+ <=> Acetoacetyl-CoA + NADPH + H+ (R01976, EC 1.1.1.157). Catalysed by 3-hydroxybutyryl-CoA dehydrogenase: AT302_10095, AT302_24530.
- 2-Oxoglutarate => Succinyl-CoA. 2-Oxoglutarate + CoA + NAD+ <=> Succinyl-CoA + CO2 + NADH + H+ (R08549, EC 1.2.1.105). Catalysed by 2-oxoglutarate dehydrogenase E1 component: AT302_17560; dihydrolipoyl dehydrogenase: AT302_17570, AT302_23875; 2-oxoglutarate dehydrogenase E2 component (dihydrolipoamide succinyltransferase): AT302_17565.
- alpha-D-Glucose 6-phosphate <=> beta-D-Fructose 6-phosphate (R02740, EC 5.3.1.9). Catalysed by glucose-6-phosphate isomerase: AT302_18315, AT302_27080.
- L-Serine => Ammonia + Pyruvate. L-Serine <=> Pyruvate + Ammonia (R00220, EC 4.3.1.17, 4.3.1.19). Catalysed by L-serine dehydratase: AT302_07295; threonine dehydratase: AT302_12605, AT302_17835.
- Formate => CO2. Formate + NAD+ <=> H+ + CO2 + NADH (R00519, EC 1.17.1.9). Catalysed by formate dehydrogenase: AT302_12055; formate dehydrogenase major subunit: AT302_21805, AT302_26055, AT302_26060, AT302_26250; formate dehydrogenase iron-sulfur subunit: AT302_26050, AT302_26245; formate dehydrogenase subunit delta: AT302_26255; formate dehydrogenase subunit gamma: AT302_26045, AT302_26240.
- D-Gluconic acid => 6-Phospho-D-gluconate. ATP + D-Gluconic acid <=> ADP + 6-Phospho-D-gluconate (R01737, EC 2.7.1.12). Catalysed by gluconokinase: AT302_12895.
- Formaldehyde => Formate. S-Formylglutathione + H2O <=> Formate + Glutathione (R00527, EC 3.1.2.12). Catalysed by S-formylglutathione hydrolase: AT302_23645.
- Formaldehyde => Formate. S-(Hydroxymethyl)glutathione + NAD+ <=> S-Formylglutathione + NADH + H+ (R06983, EC 1.1.1.284). Catalysed by S-(hydroxymethyl)glutathione dehydrogenase / alcohol dehydrogenase: AT302_04050.
- Formamide => Formate + Ammonia. Formamide + H2O <=> Formate + Ammonia (R00524, EC 3.5.1.49). Catalysed by formamidase: AT302_20720.
- Links beta-D-Glucose and D-Glucono-1,5-lactone. beta-D-Glucose + NAD+ <=> D-Glucono-1,5-lactone + NADH + H+ (R01520, EC 1.1.1.47). Catalysed by glucose 1-dehydrogenase: AT302_15640.
- Links beta-D-Glucose and D-Glucono-1,5-lactone. beta-D-Glucose + NADP+ <=> D-Glucono-1,5-lactone + NADPH + H+ (R01521, EC 1.1.1.47). Catalysed by glucose 1-dehydrogenase: AT302_15640.

This pathway is Carbon metabolism - Pandoraea norimbergensis.
KEGG pathway pnr01200
Class: Pathway map

Modules complete in this genome:
- Serine biosynthesis, glycerate-3P => serine (M00020)
- Cysteine biosynthesis, serine => cysteine (M00021)
- Citrate cycle, first carbon oxidation, oxaloacetate => 2-oxoglutarate (M00010)
- Citrate cycle, second carbon oxidation, 2-oxoglutarate => oxaloacetate (M00011)
- Glyoxylate cycle (M00012)
- Glycolysis, core module involving three-carbon compounds (M00002)
- Pentose phosphate pathway (Pentose phosphate cycle) (M00004)
- PRPP biosynthesis, ribose-5P => PRPP (M00005)
- Pentose phosphate pathway, oxidative phase, glucose-6P => ribulose-5P (M00006)
- Pentose phosphate pathway, non-oxidative phase, fructose-6P => ribose-5P (M00007)
- Entner-Doudoroff pathway, glucose-6P => glyceraldehyde-3P + pyruvate (M00008)
- Citrate cycle (TCA cycle, Krebs cycle) (M00009)
- Glycine cleavage system (M00621)
- CAM (Crassulacean acid metabolism), dark (M00168)
- Pyruvate oxidation, pyruvate => acetyl-CoA (M00307)
- Methylcitrate cycle (M00982)
